Tryptophan metabolism in Staphylococcus aureus M1544
Subsystem of AGORA2 Staphylococcus aureus M1544, a genome-scale metabolic model of Staphylococcus aureus M1544, version 2.01. It holds 9 reactions and 14 genes.

1. Acetyl Coenzyme A C-Acetyltransferase (ACACT1r), EC 2.3.1.9
   2 Acetyl-CoA ⇌ Acetoacetyl-CoA + Coenzyme A  (cytosol)
   Genes: (UEK_RS08010 or UEK_RS09165 or UEK_RS07365) or (UEK_RS09165 or UEK_RS08010)

2. anthranilate synthase (ANS), EC 4.1.3.27
   chorismate + L-glutamine → anthranilate + L-glutamate + proton + Pyruvate  (cytosol)
   Genes: 1158502.3.1350_1.peg or 1158502.3.1351_2.peg

3. anthranilate phosphoribosyltransferase (ANPRT), EC 2.4.2.18
   anthranilate + 5-Phospho-alpha-D-ribose 1-diphosphate → Diphosphate + N-(5-Phospho-D-ribosyl)anthranilate  (cytosol)
   Genes: 1158502.3.1352_5.peg

4. phosphoribosylanthranilate isomerase (PRAI), EC 5.3.1.24
   N-(5-Phospho-D-ribosyl)anthranilate ⇌ 1-(2-Carboxyphenylamino)-1-deoxy-D-ribulose 5-phosphate  (cytosol)
   Genes: 1158502.3.1354_6.peg

5. indole-3-glycerol-phosphate synthase (IGPS), EC 4.1.1.48
   1-(2-Carboxyphenylamino)-1-deoxy-D-ribulose 5-phosphate + proton → C-(3-Indolyl)-glycerol 3-phosphate + Carbon dioxide + Water  (cytosol)
   Genes: 1158502.3.1353_9.peg

6. tryptophan synthase (indoleglycerol phosphate) (TRPS1), EC 4.2.1.20
   C-(3-Indolyl)-glycerol 3-phosphate + L-serine → Glyceraldehyde 3-phosphate + Water + L-tryptophan  (cytosol)
   Genes: 1158502.3.1355_11.peg or 1158502.3.1356_10.peg

7. (1S,2R)-1-C-(indol-3-yl)glycerol 3-phosphate (TRPS3r), EC 4.2.1.20
   C-(3-Indolyl)-glycerol 3-phosphate ⇌ Glyceraldehyde 3-phosphate + Indole  (cytosol)
   Genes: UEK_RS13675 and UEK_RS13670

8. tryptophan synthase (indole) (TRPS2), EC 4.2.1.122, 4.2.1.20
   Indole + L-serine → Water + L-tryptophan  (cytosol)
   Genes: UEK_RS13670 and UEK_RS13675

9. anthranilate synthase 2 (ANS2), EC 4.1.3.27
   chorismate + Ammonium → anthranilate + Water + proton + Pyruvate  (cytosol)
   Genes: UEK_RS13650 and UEK_RS13645

Genes: UEK_RS08010, UEK_RS09165, UEK_RS07365, 1158502.3.1352_5.peg, 1158502.3.1350_1.peg, 1158502.3.1351_2.peg, UEK_RS13650, UEK_RS13645, 1158502.3.1353_9.peg, 1158502.3.1354_6.peg, 1158502.3.1355_11.peg, 1158502.3.1356_10.peg, UEK_RS13670, UEK_RS13675